One subsystem of AGORA 1.03 Escherichia albertii TW07627, a genome-scale metabolic model of Escherichia albertii TW07627: 190 reactions and 104 genes.

1. Demand for ATP, Cytosolic
   ATP + Water => ADP + proton + hydrogenphosphate  (cytosol)

2. DNA replication
   => DNA replication  (cytosol)
   Genes: (g.1841.peg.1872) and (g.1841.peg.1789) and (g.1841.peg.3699) and (g.1841.peg.2852) and (g.1841.peg.770) and (g.1841.peg.3808) and (g.1841.peg.2432) and (g.1841.peg.4533) and (g.1841.peg.3705) and (g.1841.peg.426) and (g.1841.peg.3501 or g.1841.peg.228) and (g.1841.peg.4708) and (g.1841.peg.4512) and (g.1841.peg.2501) and (g.1841.peg.4015) and (g.1841.peg.1363)

3. Protein biosynthesis
   => Protein biosynthesis  (cytosol)
   Genes: (g.1841.peg.3903) and (g.1841.peg.3656) and (g.1841.peg.2268) and (g.1841.peg.3146) and (g.1841.peg.3725) and (g.1841.peg.3473) and (g.1841.peg.3516) and (g.1841.peg.2579) and (g.1841.peg.3123) and (g.1841.peg.4369) and (g.1841.peg.2511) and (g.1841.peg.276) and (g.1841.peg.270) and (g.1841.peg.3975) and (g.1841.peg.4586) and (g.1841.peg.2039) and (g.1841.peg.3109) and (g.1841.peg.3864) and (g.1841.peg.3219) and (g.1841.peg.1981) and (g.1841.peg.3449) and (g.1841.peg.3205) and (g.1841.peg.4247) and (g.1841.peg.3035) and (g.1841.peg.448) and (g.1841.peg.2112) and (g.1841.peg.4436) and (g.1841.peg.3596) and (g.1841.peg.1027) and (g.1841.peg.3817) and (g.1841.peg.2848) and (g.1841.peg.3074) and (g.1841.peg.4611) and (g.1841.peg.3001 or g.1841.peg.4185) and (g.1841.peg.3740) and (g.1841.peg.3751) and (g.1841.peg.3313) and (g.1841.peg.2111) and (g.1841.peg.3028) and (g.1841.peg.3915) and (g.1841.peg.3350) and (g.1841.peg.3369) and (g.1841.peg.3184) and (g.1841.peg.4459) and (g.1841.peg.3957) and (g.1841.peg.4266 or g.1841.peg.309) and (g.1841.peg.3383) and (g.1841.peg.3396) and (g.1841.peg.1103) and (g.1841.peg.3428) and (g.1841.peg.1319) and (g.1841.peg.3089 or g.1841.peg.567) and (g.1841.peg.3289) and (g.1841.peg.4092) and (g.1841.peg.1405) and (g.1841.peg.466) and (g.1841.peg.3760) and (g.1841.peg.3475) and (g.1841.peg.3951) and (g.1841.peg.2171) and (g.1841.peg.3581) and (g.1841.peg.411) and (g.1841.peg.1172) and (g.1841.peg.3409) and (g.1841.peg.3356) and (g.1841.peg.3952) and (g.1841.peg.415) and (g.1841.peg.4046) and (g.1841.peg.3031) and (g.1841.peg.1808) and (g.1841.peg.1666) and (g.1841.peg.2455) and (g.1841.peg.4174)

4. RNA transcription
   => RNA transcription  (cytosol)
   Genes: (g.1841.peg.793) and (g.1841.peg.4714) and (g.1841.peg.4468) and (g.1841.peg.3204) and (g.1841.peg.3704) and (g.1841.peg.4626) and (g.1841.peg.4581) and (g.1841.peg.4041) and (g.1841.peg.183) and (g.1841.peg.3346) and (g.1841.peg.774)

Boundary reactions, cytosol, leaves the system: 5-deoxyribose; 5-Methylthio-D-ribose; L-homocysteine.

Boundary reactions, cytosol, both ways: 4,5-dihydroxy-2,3-pentanedione; Produced biomass.

Boundary reactions, extracellular space, both ways: 1,5-Diaminopentane; meso-2,6-Diaminoheptanedioate; 2-Hydroxyphenylacetate; L-dopa; 3-methyl-2-oxopentanoate; 4-Aminobutanoate; 4-Aminobenzoate; 4-hydroxybenzoate; 5-hydroxy-L-tryptophan; 7-Dehydrochenodeoxycholate; 3alpha,12alpha-Dihydroxy-7-oxo-5beta-cholanate; chenodeoxycholate; acetate; acetoacetate; acetaldehyde; N-acetyl-D-glucosamine; Adenosine; Adenosylcobalamin; 2-Oxoglutarate; D-alanine; L-alanine; L-alanyl-L-aspartate; L-alanyl-L-glutamine; L-alanyl-L-glutamate; L-alanylglycine; L-alanyl-L-histidine; L-alanyl-L-leucine; L-alanyl-L-threonine; D-Arabinose; L-arabinose; Arbutin; L-argininium(1+); L-asparagine; L-aspartate(1-); (R)-3-hydroxybutyrate; butyrate; calcium(2+); Cob(I)alamin; Cob(II)alamin; Cadmium; cellobiose; L-cysteinylglycine; Choline; Cholate; Citrate; Chloride; carbon dioxide; Co2+; L-Carnitine; crotonobetaine; Cu2+; L-cysteine; Cytidine; 2-deoxyadenosine; Deoxycytidine; Deoxyguanosine; Deoxyinosine; dopaminium(1+); 2-deoxy-D-ribose; Deoxyuridine; ethanol; Fe2+; Fe3+; Ferrichrome; Formate; D-Fructose; L-Fucose 1-phosphate; Fumarate; D-Glucose 6-phosphate; D-Galactose; D-Galactarate; D-Galactonate; galactitol; D-Galacturonate; D-Glucosamine; gamma-butyrobetaine; glycolaldehyde; D-glucose; D-gluconate; D-glucarate(2-); D-glucuronate; L-glutamine; L-glutamate(1-); Glycine; Glycyl-L-asparagine; Glycyl-L-aspartate; glycine betaine; Glycerol; Glycerol 3-phosphate; glycolate; Gly-Cys; Glycyl-L-glutamine; Glycyl-L-glutamate; Glycylleucine; Glycyl-L-methionine; Glycylphenylalanine; Glycylproline; Glycyl-L-tyrosine; Guanosine; Reduced glutathione; Guanine; proton; Hydrogen; Water; Hydrogen sulfide; Hexadecanoate (n-C16:0); Hg2+; L-histidine; histamium; Hypoxanthine; L-isoleucine; Indole; Inosine; potassium; (R)-lactate; (S)-lactate; L-leucine; L-lysinium(1+); (S)-malate(2-); Maltose; Maltohexaose; maltotriose; D-Mannose; D-Mannose 6-phosphate; D-Methionine; L-methionine; L-methionyl-L-alanine; L-methionine-R-sulfoxide; L-Methionine Sulfoxide; magnesium; Mn2+; D-Mannitol; Sodium; Nicotinate; Ammonium; NMN; Nitrite; Nitrate; O2; octadecanoate (n-C18:0); Ornithine; Lead; L-phenylalanine; hydrogenphosphate; (R)-Pantothenate; propionate; Diphosphate; Phenylpropanoate; L-proline; Putrescine.

Boundary reactions, extracellular space, both ways: Pyridoxamine; Pyridoxal; Pyridoxine; D-ribose; Salicin; D-glucitol; D-serine; L-serine; sulfate; Spermidine; serotonin(1+); Succinate; Sucrose; Taurine; Thiamin; L-threonine; Thymidine; Trehalose; L-tryptophan; tryptaminium; thiosulfate(2-); tetradecanoate (n-C14:0); tyraminium; L-tyrosine; uracil; Uridine; L-valine; Xanthine; xanthosine; aldehydo-D-xylose; Zinc.

Subsystem: Exchange/demand reaction